PlantCoreMetabolism v1.3.0 (NAMlab/PlantEd): sulfatereductionII(assimilatory)
Organism: an organism or community that the file does not name
9 reactions.

1. SULFATE-ADENYLYLTRANS-RXN:Sulfate adenylyltransferase, EC 2.7.7.4
   0.45 H+ + SULFATE + ATP -> APS + PPI  (plastid)

2. 1.8.4.9-RXN:Adenylyl-sulfate reductase (glutathione)
   2 GLUTATHIONE + APS -> 1.92 H+ + AMP + OXIDIZED-GLUTATHIONE + SO3  (plastid)

3. SULFITE-REDUCTASE-FERREDOXIN-RXN:Sulfite reductase (ferredoxin), EC 1.8.7.1
   6 Reduced_ferredoxins + 6.83 H+ + SO3 -> 3 H2O + 6 Oxidized_ferredoxins + HS  (plastid)

4. SULFATE-ADENYLYLTRANS-RXN:Sulfate adenylyltransferase, EC 2.7.7.4
   SULFATE + 0.45 H+ + ATP -> APS + PPI  (plastid)

5. 1.8.4.9-RXN:Adenylyl-sulfate reductase (glutathione)
   2 GLUTATHIONE + APS -> OXIDIZED-GLUTATHIONE + SO3 + 1.92 H+ + AMP  (plastid)

6. SULFITE-REDUCTASE-FERREDOXIN-RXN:Sulfite reductase (ferredoxin), EC 1.8.7.1
   6 Reduced_ferredoxins + 6.83 H+ + SO3 -> 3 H2O + 6 Oxidized_ferredoxins + HS  (plastid)

7. SULFATE-ADENYLYLTRANS-RXN:Sulfate adenylyltransferase, EC 2.7.7.4
   SULFATE + 0.45 H+ + ATP -> APS + PPI  (plastid)

8. 1.8.4.9-RXN:Adenylyl-sulfate reductase (glutathione)
   2 GLUTATHIONE + APS -> OXIDIZED-GLUTATHIONE + SO3 + 1.92 H+ + AMP  (plastid)

9. SULFITE-REDUCTASE-FERREDOXIN-RXN:Sulfite reductase (ferredoxin), EC 1.8.7.1
   6 Reduced_ferredoxins + 6.83 H+ + SO3 -> 3 H2O + 6 Oxidized_ferredoxins + HS  (plastid)